Biosynthesis of nucleotide sugars - Burkholderia mallei 2002734299
KEGG pathway bmab01250
Organism: Burkholderia mallei 2002734299 (Prokaryotes > Bacteria > Betaproteobacteria > Burkholderia)
Projected from a reference pathway through KEGG orthologs, so not all of it need apply to this organism.
Class: Pathway map

## UDP-MurNAc biosynthesis, Fru-6P => UDP-MurNAc (module M00995, complete in this genome)
1. D-Fructose 6-phosphate => D-Glucosamine 6-phosphate. L-Glutamine + D-Fructose 6-phosphate <=> L-Glutamate + D-Glucosamine 6-phosphate (R00768, EC 2.6.1.16). Catalysed by glutamine---fructose-6-phosphate transaminase (isomerizing): glmS (BM45_2075), glmS (BM45_259), BM45_2822.
2. D-Glucosamine 6-phosphate => alpha-D-Glucosamine 1-phosphate. alpha-D-Glucosamine 1-phosphate <=> D-Glucosamine 6-phosphate (R02060, EC 5.4.2.10). Catalysed by phosphoglucosamine mutase: glmM (BM45_2024).
3. alpha-D-Glucosamine 1-phosphate => N-Acetyl-alpha-D-glucosamine 1-phosphate. Acetyl-CoA + alpha-D-Glucosamine 1-phosphate <=> CoA + N-Acetyl-alpha-D-glucosamine 1-phosphate (R05332, EC 2.3.1.157). Catalysed by bifunctional UDP-N-acetylglucosamine pyrophosphorylase / glucosamine-1-phosphate N-acetyltransferase: glmU (BM45_258).
4. N-Acetyl-alpha-D-glucosamine 1-phosphate => UDP-N-acetyl-alpha-D-glucosamine. UTP + N-Acetyl-alpha-D-glucosamine 1-phosphate <=> Diphosphate + UDP-N-acetyl-alpha-D-glucosamine (R00416, EC 2.7.7.23). Catalysed by bifunctional UDP-N-acetylglucosamine pyrophosphorylase / glucosamine-1-phosphate N-acetyltransferase: glmU.
5. UDP-N-acetyl-alpha-D-glucosamine => UDP-N-acetyl-3-(1-carboxyvinyl)-D-glucosamine. Phosphoenolpyruvate + UDP-N-acetyl-alpha-D-glucosamine <=> UDP-N-acetyl-3-(1-carboxyvinyl)-D-glucosamine + Orthophosphate (R00660, EC 2.5.1.7). Catalysed by UDP-N-acetylglucosamine 1-carboxyvinyltransferase: murA (BM45_19), BM45_3365.
6. UDP-N-acetyl-3-(1-carboxyvinyl)-D-glucosamine => UDP-N-acetylmuramate. UDP-N-acetylmuramate + NAD+ <=> UDP-N-acetyl-3-(1-carboxyvinyl)-D-glucosamine + NADH + H+ (R03191, EC 1.3.1.98). Catalysed by UDP-N-acetylmuramate dehydrogenase: murB (BM45_691). Alternatively: UDP-N-acetylmuramate + NADP+ <=> UDP-N-acetyl-3-(1-carboxyvinyl)-D-glucosamine + NADPH + H+ (R03192, EC 1.3.1.98). Catalysed by UDP-N-acetylmuramate dehydrogenase: murB.

## ADP-LDmanHep biosynthesis, sedoheptulose-7P => ADP-LDmanHep (module M00064, complete in this genome)
1. Sedoheptulose 7-phosphate <=> D-glycero-beta-D-manno-Heptose 7-phosphate (R05645, EC 5.3.1.28). Catalysed by D-sedoheptulose 7-phosphate isomerase: gmhA (BM45_2461), BM45_3098.
2. D-glycero-beta-D-manno-Heptose 7-phosphate => D-glycero-beta-D-manno-Heptose 1,7-bisphosphate. ATP + D-glycero-beta-D-manno-Heptose 7-phosphate <=> ADP + D-glycero-beta-D-manno-Heptose 1,7-bisphosphate (R05646, EC 2.7.1.167). Catalysed by D-glycero-beta-D-manno-heptose-7-phosphate kinase: rfaE1 (BM45_2351).
3. D-glycero-beta-D-manno-Heptose 1,7-bisphosphate => D-glycero-beta-D-manno-Heptose 1-phosphate. D-glycero-beta-D-manno-Heptose 1,7-bisphosphate + H2O <=> D-glycero-beta-D-manno-Heptose 1-phosphate + Orthophosphate (R05647, EC 3.1.3.82). Catalysed by D-glycero-D-manno-heptose 1,7-bisphosphate phosphatase: gmhB (BM45_2459), BM45_4539, BM45_540.
4. D-glycero-beta-D-manno-Heptose 1-phosphate => ADP-D-glycero-beta-D-manno-heptose. ATP + D-glycero-beta-D-manno-Heptose 1-phosphate <=> Diphosphate + ADP-D-glycero-beta-D-manno-heptose (R05644, EC 2.7.7.70). Catalysed by D-glycero-beta-D-manno-heptose 1-phosphate adenylyltransferase: rfaE2 (BM45_2737).
5. ADP-D-glycero-beta-D-manno-heptose <=> ADP-L-glycero-beta-D-manno-heptose (R05176, EC 5.1.3.20). Catalysed by ADP-L-glycero-D-manno-heptose 6-epimerase: rfaD (BM45_2350).

## CMP-KDO biosynthesis, ribulose-5P => CMP-KDO (module M00063, complete in this genome)
1. D-Ribulose 5-phosphate => D-Arabinose 5-phosphate. D-Arabinose 5-phosphate <=> D-Ribulose 5-phosphate (R01530, EC 5.3.1.13). Catalysed by arabinose-5-phosphate isomerase: BM45_2889.
2. D-Arabinose 5-phosphate => 3-Deoxy-D-manno-octulosonate 8-phosphate. 3-Deoxy-D-manno-octulosonate 8-phosphate + Orthophosphate <=> Phosphoenolpyruvate + D-Arabinose 5-phosphate + H2O (R03254, EC 2.5.1.55). Catalysed by 2-dehydro-3-deoxyphosphooctonate aldolase (KDO 8-P synthase): kdsA (BM45_1242).
3. 3-Deoxy-D-manno-octulosonate 8-phosphate => 3-Deoxy-D-manno-octulosonate. 3-Deoxy-D-manno-octulosonate 8-phosphate + H2O <=> 3-Deoxy-D-manno-octulosonate + Orthophosphate (R03350, EC 3.1.3.45). Catalysed by 3-deoxy-D-manno-octulosonate 8-phosphate phosphatase (KDO 8-P phosphatase): BM45_2888.
4. 3-Deoxy-D-manno-octulosonate => CMP-3-deoxy-D-manno-octulosonate. CTP + 3-Deoxy-D-manno-octulosonate <=> Diphosphate + CMP-3-deoxy-D-manno-octulosonate (R03351, EC 2.7.7.38). Catalysed by 3-deoxy-manno-octulosonate cytidylyltransferase (CMP-KDO synthetase): kdsB (BM45_2442).

## dTDP-L-Rha biosynthesis, Glc-1P => dTDP-L-Rha (module M00793, complete in this genome)
1. D-Glucose 1-phosphate => dTDP-glucose. dTTP + D-Glucose 1-phosphate <=> Diphosphate + dTDP-glucose (R02328, EC 2.7.7.24). Catalysed by glucose-1-phosphate thymidylyltransferase: rfbA (BM45_913).
2. dTDP-glucose => dTDP-4-oxo-6-deoxy-D-glucose. dTDP-glucose <=> dTDP-4-oxo-6-deoxy-D-glucose + H2O (R06513, EC 4.2.1.46). Catalysed by dTDP-glucose 4,6-dehydratase: rfbB (BM45_912).
3. dTDP-4-oxo-6-deoxy-D-glucose <=> dTDP-4-dehydro-beta-L-rhamnose (R06514, EC 5.1.3.13). Catalysed by dTDP-4-dehydrorhamnose 3,5-epimerase: rfbC (BM45_914).
4. dTDP-4-dehydro-beta-L-rhamnose => dTDP-L-rhamnose. dTDP-L-rhamnose + NADP+ <=> dTDP-4-dehydro-beta-L-rhamnose + NADPH + H+ (R02777, EC 1.1.1.133). Catalysed by dTDP-4-dehydrorhamnose reductase: rfbD (BM45_915).

## GDP-DDmanHep biosynthesis, sedoheptulose-7P => GDP-DDmanHep (module M01028, complete in this genome)
1. Sedoheptulose 7-phosphate <=> D-glycero-alpha-D-manno-Heptose 7-phosphate (R09769, EC 5.3.1.28). Catalysed by D-sedoheptulose 7-phosphate isomerase: gmhA, BM45_3098.
2. D-glycero-alpha-D-manno-Heptose 7-phosphate => D-glycero-alpha-D-manno-Heptose 1,7-bisphosphate. D-glycero-alpha-D-manno-Heptose 7-phosphate + ATP <=> D-glycero-alpha-D-manno-Heptose 1,7-bisphosphate + ADP (R09770, EC 2.7.1.168). Catalysed by D-glycero-alpha-D-manno-heptose-7-phosphate kinase: BM45_2462.
3. D-glycero-alpha-D-manno-Heptose 1,7-bisphosphate => D-glycero-alpha-D-manno-Heptose 1-phosphate. D-glycero-alpha-D-manno-Heptose 1,7-bisphosphate + H2O <=> D-glycero-alpha-D-manno-Heptose 1-phosphate + Orthophosphate (R09771, EC 3.1.3.83). Catalysed by D-glycero-D-manno-heptose 1,7-bisphosphate phosphatase: gmhB, BM45_4539, BM45_540.
4. D-glycero-alpha-D-manno-Heptose 1-phosphate => GDP-D-glycero-alpha-D-manno-heptose. D-glycero-alpha-D-manno-Heptose 1-phosphate + GTP <=> GDP-D-glycero-alpha-D-manno-heptose + Diphosphate (R09772, EC 2.7.7.71). Catalysed by D-glycero-alpha-D-manno-heptose 1-phosphate guanylyltransferase: BM45_2460.

## UDP-MurNAc biosynthesis, anhMurNAc => UDP-MurNAc (module M00996, complete in this genome)
1. 1,6-Anhydro-N-acetyl-beta-muramate => N-Acetylmuramic acid 6-phosphate. ATP + 1,6-Anhydro-N-acetyl-beta-muramate + H2O <=> ADP + N-Acetylmuramic acid 6-phosphate (R12755, EC 2.7.1.170). Catalysed by anhydro-N-acetylmuramic acid kinase: BM45_2515.
2. N-Acetylmuramic acid 6-phosphate => N-Acetylmuramate. N-Acetylmuramic acid 6-phosphate + H2O <=> N-Acetylmuramate + Orthophosphate (R11785, EC 3.1.3.105). Catalysed by N-acetyl-D-muramate 6-phosphate phosphatase: gph (BM45_2367).
3. N-Acetylmuramate => N-Acetylmuramic acid alpha-1-phosphate. N-Acetylmuramate + ATP <=> N-Acetylmuramic acid alpha-1-phosphate + ADP (R11024, EC 2.7.1.221). Catalysed by N-acetylmuramate 1-kinase: BM45_531.
4. N-Acetylmuramic acid alpha-1-phosphate => UDP-N-acetylmuramate. N-Acetylmuramic acid alpha-1-phosphate + UTP <=> UDP-N-acetylmuramate + Diphosphate (R11025, EC 2.7.7.99). Catalysed by N-acetyl-alpha-D-muramate 1-phosphate uridylyltransferase: BM45_530.

## UDP-Glc biosynthesis, Glc => UDP-Glc (module M00549, complete in this genome)
1. alpha-D-Glucose => alpha-D-Glucose 6-phosphate. ATP + alpha-D-Glucose <=> ADP + alpha-D-Glucose 6-phosphate (R01786, EC 2.7.1.2). Catalysed by glucokinase: glk (BM45_783).
2. alpha-D-Glucose 6-phosphate => D-Glucose 1-phosphate. D-Glucose 1-phosphate <=> alpha-D-Glucose 6-phosphate (R00959, EC 5.4.2.2). Catalysed by phosphomannomutase / phosphoglucomutase: BM45_729.
3. D-Glucose 1-phosphate => UDP-glucose. UTP + D-Glucose 1-phosphate <=> Diphosphate + UDP-glucose (R00289, EC 2.7.7.9). Catalysed by UTP--glucose-1-phosphate uridylyltransferase: galU (BM45_1888), galU (BM45_4054).

## GDP-Man biosynthesis, Fru-6P => GDP-Man (module M01000, complete in this genome)
1. D-Fructose 6-phosphate <=> D-Mannose 6-phosphate. D-Mannose 6-phosphate <=> D-Fructose 6-phosphate (R00772, EC 5.3.1.8). Catalysed by mannose-6-phosphate isomerase: BM45_4257; mannose-1-phosphate guanylyltransferase / mannose-6-phosphate isomerase: BM45_2477, BM45_409, BM45_4256.
2. D-Mannose 6-phosphate <=> D-Mannose 1-phosphate (R01818, EC 5.4.2.8). Catalysed by phosphomannomutase / phosphoglucomutase: BM45_729.
3. D-Mannose 1-phosphate => GDP-mannose. GTP + D-Mannose 1-phosphate <=> Diphosphate + GDP-mannose (R00885, EC 2.7.7.13). Catalysed by mannose-1-phosphate guanylyltransferase / mannose-6-phosphate isomerase: BM45_2477, BM45_409, BM45_4256.

## GDP-D-Rha biosynthesis, GDP-Man => GDP-D-Rha (module M01018, complete in this genome)
1. GDP-mannose => GDP-4-dehydro-6-deoxy-D-mannose. GDP-mannose <=> GDP-4-dehydro-6-deoxy-D-mannose + H2O (R00888, EC 4.2.1.47). Catalysed by GDPmannose 4,6-dehydratase: gmd (BM45_4062).
2. GDP-4-dehydro-6-deoxy-D-mannose => GDP-6-deoxy-D-mannose. GDP-6-deoxy-D-mannose + NAD+ <=> GDP-4-dehydro-6-deoxy-D-mannose + NADH + H+ (R03397, EC 1.1.1.281). Catalysed by GDP-4-dehydro-6-deoxy-D-mannose reductase: BM45_2463. Alternatively: GDP-6-deoxy-D-mannose + NADP+ <=> GDP-4-dehydro-6-deoxy-D-mannose + NADPH + H+ (R03399, EC 1.1.1.281). Catalysed by GDP-4-dehydro-6-deoxy-D-mannose reductase: BM45_2463.

## GDP-6-deoxy-Tal biosynthesis, GDP-Man => GDP-6-deoxy-Tal (module M01019, complete in this genome)
1. GDP-mannose => GDP-4-dehydro-6-deoxy-D-mannose. Reaction R00888 (gmd), as in step 1 of module M01018.
2. GDP-4-dehydro-6-deoxy-D-mannose => GDP-6-deoxy-D-talose. GDP-6-deoxy-D-talose + NAD+ <=> GDP-4-dehydro-6-deoxy-D-mannose + NADH + H+ (R03396, EC 1.1.1.135). Catalysed by GDP-6-deoxy-D-talose 4-dehydrogenase: BM45_4064. Alternatively: GDP-6-deoxy-D-talose + NADP+ <=> GDP-4-dehydro-6-deoxy-D-mannose + NADPH + H+ (R03398, EC 1.1.1.135). Catalysed by GDP-6-deoxy-D-talose 4-dehydrogenase: BM45_4064.

## UDP-Xyl/L-Ara biosynthesis, UDP-Glc => UDP-Xyl => UDP-L-Ala (module M00997, partly present)
1. UDP-glucose => UDP-glucuronate. UDP-glucose + H2O + 2 NAD+ <=> UDP-glucuronate + 2 NADH + 2 H+ (R00286, EC 1.1.1.22). Catalysed by UDPglucose 6-dehydrogenase: BM45_2352.
2. UDP-glucuronate => UDP-D-xylose. UDP-glucuronate <=> UDP-D-xylose + CO2 (R01384, EC 4.1.1.35). Catalysed by UDP-glucuronate decarboxylase: BM45_4551.
3. UDP-D-xylose <=> UDP-L-arabinose. Reaction R01473. No gene is listed for this step.

## Further reactions
* CDP-4-dehydro-6-deoxy-D-glucose => CDP-4-dehydro-3,6-dideoxy-D-glucose. CDP-4-dehydro-3,6-dideoxy-D-glucose + NAD+ + H2O <=> CDP-4-dehydro-6-deoxy-D-glucose + NADH + H+ (R03391, EC 1.17.1.1). Catalysed by CDP-4-dehydro-6-deoxyglucose reductase, E3: BM45_2291.
* CDP-4-dehydro-6-deoxy-D-glucose => CDP-4-dehydro-3,6-dideoxy-D-glucose. CDP-4-dehydro-3,6-dideoxy-D-glucose + NADP+ + H2O <=> CDP-4-dehydro-6-deoxy-D-glucose + NADPH + H+ (R03392, EC 1.17.1.1). Catalysed by CDP-4-dehydro-6-deoxyglucose reductase, E3: BM45_2291.
* dTDP-4-oxo-6-deoxy-D-glucose => dTDP-4-amino-4,6-dideoxy-D-glucose. dTDP-4-amino-4,6-dideoxy-D-glucose + 2-Oxoglutarate <=> dTDP-4-oxo-6-deoxy-D-glucose + L-Glutamate (R02773, EC 2.6.1.33). Catalysed by dTDP-4-amino-4,6-dideoxy-D-glucose transaminase: BM45_3026.
* UDP-glucose <=> UDP-alpha-D-galactose (R00291, EC 5.1.3.2). Catalysed by UDP-glucose 4-epimerase: galE (BM45_725).
* dTDP-6-deoxy-beta-L-talose <=> dTDP-L-rhamnose (R10279, EC 5.1.3.25). Catalysed by dTDP-L-rhamnose 4-epimerase: BM45_919.
* alpha-D-Glucose 6-phosphate <=> D-Fructose 6-phosphate (R13199, EC 5.3.1.9). Catalysed by glucose-6-phosphate isomerase: BM45_1455.
* N-Acetyl-D-glucosamine => N-Acetyl-alpha-D-glucosamine 1-phosphate. N-Acetyl-D-glucosamine + ATP <=> N-Acetyl-alpha-D-glucosamine 1-phosphate + ADP (R08968, EC 2.7.1.162, 2.7.1.-). Catalysed by N-acetylmuramate 1-kinase: BM45_531.
* D-Fructose => D-Fructose 6-phosphate. ATP + D-Fructose <=> ADP + D-Fructose 6-phosphate (R00760, EC 2.7.1.4). Catalysed by fructokinase: BM45_251, BM45_649.

## Modules complete in this genome
* CMP-KDO biosynthesis, ribulose-5P => CMP-KDO (M00063)
* ADP-LDmanHep biosynthesis, sedoheptulose-7P => ADP-LDmanHep (M00064)
* UDP-Glc biosynthesis, Glc => UDP-Glc (M00549)
* dTDP-L-Rha biosynthesis, Glc-1P => dTDP-L-Rha (M00793)
* UDP-GlcNAc biosynthesis, prokaryotes, Fru-6P => UDP-GlcNAc (M00909)
* UDP-MurNAc biosynthesis, Fru-6P => UDP-MurNAc (M00995)
* GDP-DDmanHep biosynthesis, sedoheptulose-7P => GDP-DDmanHep (M01028)
* UDP-MurNAc biosynthesis, anhMurNAc => UDP-MurNAc (M00996)
* GDP-Man biosynthesis, Fru-6P => GDP-Man (M01000)
* GDP-D-Rha biosynthesis, GDP-Man => GDP-D-Rha (M01018)
* GDP-6-deoxy-Tal biosynthesis, GDP-Man => GDP-6-deoxy-Tal (M01019)
